Cysteine and methionine metabolism - Lactiplantibacillus plantarum B21
KEGG pathway lpb00270
Organism: Lactiplantibacillus plantarum B21 (Prokaryotes > Bacteria > Bacilli > Lactiplantibacillus)
Genes are placed on KEGG's reference pathway by orthology. The organism may not use every step.
Class: Metabolism > Amino acid metabolism

Methionine biosynthesis, aspartate => homoserine => methionine (module M00017, complete in this genome)
Step 1: L-Aspartate => 4-Phospho-L-aspartate. ATP + L-Aspartate <=> ADP + 4-Phospho-L-aspartate (R00480, EC 2.7.2.4). Catalysed by aspartate kinase: SH83_04065, SH83_09900.
Step 2: 4-Phospho-L-aspartate => L-Aspartate 4-semialdehyde. L-Aspartate 4-semialdehyde + Orthophosphate + NADP+ <=> 4-Phospho-L-aspartate + NADPH + H+ (R02291, EC 1.2.1.11). Catalysed by aspartate-semialdehyde dehydrogenase: SH83_10905.
Step 3: L-Aspartate 4-semialdehyde <=> L-Homoserine. L-Homoserine + NAD+ <=> L-Aspartate 4-semialdehyde + NADH + H+ (R01773, EC 1.1.1.3). Catalysed by homoserine dehydrogenase: SH83_02450, SH83_10780. Alternatively: L-Homoserine + NADP+ <=> L-Aspartate 4-semialdehyde + NADPH + H+ (R01775, EC 1.1.1.3). Catalysed by homoserine dehydrogenase: SH83_02450, SH83_10780.
Step 4: L-Homoserine <=> O-Succinyl-L-homoserine. Succinyl-CoA + L-Homoserine <=> CoA + O-Succinyl-L-homoserine (R01777, EC 2.3.1.46). Catalysed by homoserine O-succinyltransferase/O-acetyltransferase: SH83_10790.
Step 5: O-Succinyl-L-homoserine => L-Cystathionine. O-Succinyl-L-homoserine + L-Cysteine <=> L-Cystathionine + Succinate (R03260, EC 2.5.1.48). Catalysed by cystathionine gamma-synthase: SH83_11130.
Step 6: From the product of step 3: L-Homoserine => O-Phospho-L-homoserine. ATP + L-Homoserine <=> ADP + O-Phospho-L-homoserine (R01771, EC 2.7.1.39). Catalysed by homoserine kinase: SH83_02455.
Step 7: O-Phospho-L-homoserine => L-Cystathionine. Reaction R13363. No gene is listed for this step.
Step 8: L-Cystathionine => L-Homocysteine. L-Cystathionine + H2O <=> L-Homocysteine + Ammonia + Pyruvate (R01286, EC 4.4.1.13). Catalysed by cysteine-S-conjugate beta-lyase: SH83_01075; cysteine-S-conjugate beta-lyase: SH83_11585, SH83_12145, SH83_14580.
Step 9: L-Homocysteine => L-Methionine. 5-Methyltetrahydrofolate + L-Homocysteine <=> Tetrahydrofolate + L-Methionine (R00946, EC 2.1.1.13). Catalysed by methionine synthase / methylenetetrahydrofolate reductase (NADH): SH83_05700. Alternatively: 5-Methyltetrahydropteroyltri-L-glutamate + L-Homocysteine <=> Tetrahydropteroyltri-L-glutamate + L-Methionine (R04405, EC 2.1.1.14). Catalysed by 5-methyltetrahydropteroyltriglutamate--homocysteine methyltransferase: SH83_05705.

Cysteine biosynthesis, serine => cysteine (module M00021, complete in this genome)
Step 1: L-Serine <=> O-Acetyl-L-serine. L-Serine + Acetyl-CoA <=> O-Acetyl-L-serine + CoA (R00586, EC 2.3.1.30). Catalysed by serine O-acetyltransferase: SH83_01070.
Step 2: O-Acetyl-L-serine + Hydrogen sulfide => L-Cysteine. O-Acetyl-L-serine + Hydrogen sulfide <=> L-Cysteine + Acetate (R00897, EC 2.5.1.47). Catalysed by cysteine synthase: SH83_01080.

Cysteine biosynthesis, methionine => cysteine (module M00609, partly present)
Step 1: L-Methionine => S-Adenosyl-L-methionine. Orthophosphate + Diphosphate + S-Adenosyl-L-methionine <=> ATP + L-Methionine + H2O (R00177, EC 2.5.1.6). Catalysed by S-adenosylmethionine synthetase: SH83_05455.
Step 2: S-Adenosyl-L-methionine => S-Adenosyl-L-homocysteine. Reaction R10404. No gene is listed for this step.
Step 3: S-Adenosyl-L-homocysteine => S-Ribosyl-L-homocysteine. S-Adenosyl-L-homocysteine + H2O <=> S-Ribosyl-L-homocysteine + Adenine (R00194, EC 3.2.2.9). Catalysed by adenosylhomocysteine nucleosidase: SH83_09235.
Step 4: S-Ribosyl-L-homocysteine => L-Homocysteine. S-Ribosyl-L-homocysteine <=> (S)-4,5-Dihydroxypentane-2,3-dione + L-Homocysteine (R01291, EC 4.4.1.21). Catalysed by S-ribosylhomocysteine lyase: SH83_03115.
Step 5: L-Homocysteine => L-Cystathionine. Reaction R10305. No gene is listed for this step.
Step 6: L-Cystathionine <=> L-Cysteine. Reaction R01001. No gene is listed for this step.

Further reactions
* 5'-Methylthioadenosine => 5-Methylthio-D-ribose. 5'-Methylthioadenosine + H2O <=> Adenine + 5-Methylthio-D-ribose (R01401, EC 3.2.2.9). Catalysed by adenosylhomocysteine nucleosidase: SH83_09235.
* 4-Methylthio-2-oxobutanoic acid <=> L-Methionine. L-Glutamine + 4-Methylthio-2-oxobutanoic acid <=> 2-Oxoglutaramate + L-Methionine (R12507, EC 2.6.1.117). Catalysed by L-glutamine---4-(methylsulfanyl)-2-oxobutanoate aminotransferase: SH83_01505.
* Methanethiol => L-Methionine. O-Acetyl-L-homoserine + Methanethiol <=> L-Methionine + Acetate (R00651, EC 2.5.1.49). Catalysed by O-acetylhomoserine (thiol)-lyase: SH83_10785.
* L-Homocysteine => L-Methionine. S-Methyl-L-methionine + L-Homocysteine <=> 2 L-Methionine (R11063, EC 2.1.1.10). Catalysed by homocysteine S-methyltransferase: SH83_05440.
* L-Homoserine => O-Acetyl-L-homoserine. Acetyl-CoA + L-Homoserine <=> CoA + O-Acetyl-L-homoserine (R01776, EC 2.3.1.31). Catalysed by homoserine O-succinyltransferase/O-acetyltransferase: SH83_10790.
* O-Acetyl-L-homoserine => L-Homocysteine. O-Acetyl-L-homoserine + Hydrogen sulfide <=> L-Homocysteine + Acetate (R01287, EC 2.5.1.49). Catalysed by O-acetylhomoserine (thiol)-lyase: SH83_10785.
* O-Acetyl-L-homoserine => L-Homocysteine. O-Acetyl-L-homoserine + Thiosulfate + Thioredoxin + H+ <=> L-Homocysteine + Sulfite + Thioredoxin disulfide + Acetate (R02026). Catalysed by cystathionine gamma-synthase: SH83_11130; O-acetylhomoserine (thiol)-lyase: SH83_10785.
* O-Acetyl-L-homoserine => L-Cystathionine. O-Acetyl-L-homoserine + L-Cysteine <=> L-Cystathionine + Acetate (R03217, EC 2.5.1.48). Catalysed by cystathionine gamma-synthase: SH83_11130.
* O-Succinyl-L-homoserine => 2-Oxobutanoate. O-Succinyl-L-homoserine + H2O <=> 2-Oxobutanoate + Succinate + Ammonia (R00999, EC 2.5.1.48). Catalysed by cystathionine gamma-synthase: SH83_11130.
* 2-Oxobutanoate <=> (S)-2-Aminobutanoate. (S)-2-Aminobutanoate + 2-Oxoglutarate <=> 2-Oxobutanoate + L-Glutamate (R10991, EC 2.6.1.42). Catalysed by branched-chain amino acid aminotransferase: SH83_10225.
* O-Succinyl-L-homoserine => L-Homocysteine. O-Succinyl-L-homoserine + Hydrogen sulfide <=> L-Homocysteine + Succinate (R01288, EC 2.5.1.48). Catalysed by cystathionine gamma-synthase: SH83_11130.
* L-Cysteine <=> Pyruvate. L-Cysteine + H2O <=> Hydrogen sulfide + Pyruvate + Ammonia (R00782, EC 4.4.1.13). Catalysed by cysteine-S-conjugate beta-lyase: SH83_01075; cysteine-S-conjugate beta-lyase: SH83_11585, SH83_12145, SH83_14580.
* Mercaptopyruvate => 3-Mercaptolactate. 3-Mercaptolactate + NAD+ <=> Mercaptopyruvate + NADH + H+ (R03104, EC 1.1.1.27). Catalysed by L-lactate dehydrogenase: SH83_01545, SH83_02260, SH83_04550, SH83_05175, SH83_10070.
* L-Cystine => Thiocysteine. L-Cystine + H2O <=> Pyruvate + Ammonia + Thiocysteine (R02408, EC 4.4.1.13). Catalysed by cysteine-S-conjugate beta-lyase: SH83_01075; cysteine-S-conjugate beta-lyase: SH83_11585, SH83_12145, SH83_14580.
* L-Serine => Dehydroalanine. L-Serine <=> Dehydroalanine + H2O (R00590, EC 4.3.1.17). Catalysed by L-serine dehydratase: SH83_02115, SH83_02120.
* O-Phospho-L-serine <=> 3-Phosphonooxypyruvate. O-Phospho-L-serine + 2-Oxoglutarate <=> 3-Phosphonooxypyruvate + L-Glutamate (R04173, EC 2.6.1.52). Catalysed by phosphoserine aminotransferase: SH83_00865.
* 3-Phosphonooxypyruvate <=> 3-Phospho-D-glycerate. 3-Phospho-D-glycerate + NAD+ <=> 3-Phosphonooxypyruvate + NADH + H+ (R01513, EC 1.1.1.95). Catalysed by D-3-phosphoglycerate dehydrogenase / 2-oxoglutarate reductase: SH83_00860.
* O-Phospho-L-serine => L-Cysteine. O-Phospho-L-serine + Hydrogen sulfide <=> L-Cysteine + Orthophosphate (R07274, EC 2.5.1.47). Catalysed by cysteine synthase: SH83_01080.
* L-Methionine S-oxide => L-Methionine. L-Methionine + Thioredoxin disulfide + H2O <=> L-Methionine S-oxide + Thioredoxin (R02025, EC 1.8.4.14). Catalysed by L-methionine (R)-S-oxide reductase: SH83_09990.

Modules complete in this genome
* Cysteine biosynthesis, serine => cysteine (M00021)
* Methionine biosynthesis, aspartate => homoserine => methionine (M00017)
